A KEGG organism pathway
Organism: Enterobacter sp. HNDS-6 (Prokaryotes > Bacteria > Enterobacteria > Enterobacter)
Projected from a reference pathway through KEGG orthologs, so not all of it need apply to this organism.
Only part of this genome's gene assignments is listed here.

[Genes]
* rplJ (ABFI50_10185): large subunit ribosomal protein L10 [K02864]
* rplK (ABFI50_10175): large subunit ribosomal protein L11 [K02867]
* rplN (ABFI50_07165): large subunit ribosomal protein L14 [K02874]
* rplO (ABFI50_07120): large subunit ribosomal protein L15 [K02876]
* rplP (ABFI50_07180): large subunit ribosomal protein L16 [K02878]
* rplR (ABFI50_07135): large subunit ribosomal protein L18 [K02881]
* rplT (ABFI50_18140): large subunit ribosomal protein L20 [K02887]
* rplU (ABFI50_06530): large subunit ribosomal protein L21 [K02888]
* rplW (ABFI50_07205): large subunit ribosomal protein L23 [K02892]
* rplX (ABFI50_07160): large subunit ribosomal protein L24 [K02895]
* rplY (ABFI50_02165): large subunit ribosomal protein L25 [K02897]
* rpmA (ABFI50_06525): large subunit ribosomal protein L27 [K02899]
* rpmB (ABFI50_09705): large subunit ribosomal protein L28 [K02902]
* rpmC (ABFI50_07175): large subunit ribosomal protein L29 [K02904]
* rplC (ABFI50_07215): large subunit ribosomal protein L3 [K02906]
* rpmD (ABFI50_07125): large subunit ribosomal protein L30 [K02907]
* rpmG (ABFI50_09710): large subunit ribosomal protein L33 [K02913]
* rpmJ (ABFI50_07110): large subunit ribosomal protein L36 [K02919]
* ykgO (ABFI50_14240): large subunit ribosomal protein L36 [K02919]
* rplE (ABFI50_07155): large subunit ribosomal protein L5 [K02931]
* rplL (ABFI50_10190): 50S ribosomal protein L7/L12 [K02935]
* rplI (ABFI50_11275): large subunit ribosomal protein L9 [K02939]
* rpsA (ABFI50_16640): small subunit ribosomal protein S1 [K02945]
* rpsL (ABFI50_07320): small subunit ribosomal protein S12 [K02950]
* rpsN (ABFI50_07150): small subunit ribosomal protein S14 [K02954]
* rpsQ (ABFI50_07170): small subunit ribosomal protein S17 [K02961]
* rpsR (ABFI50_11270): small subunit ribosomal protein S18 [K02963]
* rpsS (ABFI50_07195): small subunit ribosomal protein S19 [K02965]
* rpsB (ABFI50_13200): small subunit ribosomal protein S2 [K02967]
* rpsU (ABFI50_05850): small subunit ribosomal protein S21 [K02970]
* rpsD (ABFI50_07095): small subunit ribosomal protein S4 [K02986]
* rpsE (ABFI50_07130): small subunit ribosomal protein S5 [K02988]
* rpsF (ABFI50_11260): small subunit ribosomal protein S6 [K02990]
* rpsG (ABFI50_07315): small subunit ribosomal protein S7 [K02992]
* rpsH (ABFI50_07145): small subunit ribosomal protein S8 [K02994]
* rpsI (ABFI50_06740): small subunit ribosomal protein S9 [K02996]

The pathway described above: Ribosome - Enterobacter sp. HNDS-6
KEGG pathway enth03010
Class: Genetic Information Processing > Translation
